SRR9275136.asm1 (Gibbons-Lab/2021_microbiome_course_data): Cofactor and Prosthetic Group Biosynthesis
Organism: an organism or community that the file does not name
96 reactions and 67 genes.
The model file names no subsystems; reactions are grouped by the subsystem or pathway that their identifiers have in BiGG, VMH, KEGG or MetaCyc, so a group may be only a fragment of its pathway.

1. 4-amino-4-deoxychorismate synthase (ADCS), EC 2.6.1.85
   Chorismate + L-Glutamine → 4-amino-4-deoxychorismate + L-Glutamate  (cytosol)
   Genes: k141_46_47 or k141_47_642 or (k141_46_47 and k141_47_642)

2. 4-aminobenzoate synthase (ADCL), EC 4.1.3.38
   4-amino-4-deoxychorismate → 4-Aminobenzoate + H+ + Pyruvate  (cytosol)
   Genes: k141_46_47 or k141_46_84 or k141_47_551

3. Dihydropteroate synthase (DHPS2), EC 2.5.1.15
   4-Aminobenzoate + 6-hydroxymethyl-dihydropterin pyrophosphate → Dihydropteroate + Diphosphate  (cytosol)
   Genes: k141_47_158

4. Dihydrofolate synthase (DHFS), EC 6.3.2.12, 6.3.2.17
   ATP + Dihydropteroate + L-Glutamate → ADP + 7,8-Dihydrofolate + H+ + Phosphate  (cytosol)
   Genes: k141_36_117

5. Dihydrofolate reductase (DHFR), EC 1.5.1.3
   7,8-Dihydrofolate + H+ + NADPH ⇌ NADP+ + 5,6,7,8-Tetrahydrofolate  (cytosol)
   Genes: k141_47_135 or k141_47_136 or k141_47_158

6. 1-deoxy-D-xylulose 5-phosphate synthase (DXPS), EC 2.2.1.7
   Glyceraldehyde 3-phosphate + H+ + Pyruvate → CO2 + 1-deoxy-D-xylulose 5-phosphate  (cytosol)
   Genes: k141_47_279

7. 1-deoxy-D-xylulose reductoisomerase (DXPRIi), EC 1.1.1.267
   1-deoxy-D-xylulose 5-phosphate + H+ + NADPH → 2-C-methyl-D-erythritol 4-phosphate + NADP+  (cytosol)
   Genes: k141_36_209

8. 2-C-methyl-D-erythritol 4-phosphate cytidylyltransferase (MEPCT), EC 2.7.7.60
   2-C-methyl-D-erythritol 4-phosphate + CTP + H+ → 4-(cytidine 5'-diphospho)-2-C-methyl-D-erythritol + Diphosphate  (cytosol)
   Genes: k141_47_17

9. 4-(cytidine 5'-diphospho)-2-C-methyl-D-erythritol kinase (CDPMEK), EC 2.7.1.148
   4-(cytidine 5'-diphospho)-2-C-methyl-D-erythritol + ATP → 2-phospho-4-(cytidine 5'-diphospho)-2-C-methyl-D-erythritol + ADP + H+  (cytosol)
   Genes: k141_46_7

10. 2-C-methyl-D-erythritol 2,4-cyclodiphosphate synthase (MECDPS), EC 4.6.1.12
   2-phospho-4-(cytidine 5'-diphospho)-2-C-methyl-D-erythritol → 2-C-methyl-D-erythritol 2,4-cyclodiphosphate + CMP  (cytosol)
   Genes: k141_47_456

11. 2C-methyl-D-erythritol 2,4 cyclodiphosphate dehydratase (MECDPDH2)
   2-C-methyl-D-erythritol 2,4-cyclodiphosphate + NADH → 1-hydroxy-2-methyl-2-(E)-butenyl 4-diphosphate + H2O + NAD+  (cytosol)
   Genes: k141_36_208

12. 1-hydroxy-2-methyl-2-(E)-butenyl 4-diphosphate reductase (dmpp) (DMPPS), EC 1.17.1.2
   1-hydroxy-2-methyl-2-(E)-butenyl 4-diphosphate + H+ + NADH → Dimethylallyl diphosphate + H2O + NAD+  (cytosol)
   Genes: k141_36_110 or k141_47_462

13. Dimethylallyltranstransferase (DMATT), EC 2.5.1.1
   Dimethylallyl diphosphate + Isopentenyl diphosphate → Geranyl diphosphate + Diphosphate  (cytosol)
   Genes: k141_36_44

14. Geranyltranstransferase (GRTT), EC 2.5.1.10
   Geranyl diphosphate + Isopentenyl diphosphate → Farnesyl diphosphate + Diphosphate  (cytosol)
   Genes: k141_36_205 or k141_36_44

15. Octaprenyl pyrophosphate synthase (OCTDPS), EC 2.5.1.90
   Farnesyl diphosphate + 5 Isopentenyl diphosphate → All-trans-Octaprenyl diphosphate + 5 Diphosphate  (cytosol)
   Genes: k141_36_44

16. 1,4-dihydroxy-2-naphthoate octaprenyltransferase (DHNAOT)
   1,4-Dihydroxy-2-naphthoate + All-trans-Octaprenyl diphosphate → 2-Demethylmenaquinone 8 + CO2 + H+ + Diphosphate  (cytosol)
   Genes: k141_47_124

17. S-adenosylmethione:2-demethylmenaquinone methyltransferase (AMMQT8_2)
   2-Demethylmenaquinone 8 + S-Adenosyl-L-methionine → S-Adenosyl-L-homocysteine + H+ + Menaquinone 8  (cytosol)

18. 1,4-dihydroxy-2-naphthoate octaprenyltransferase (DHNAOT4), EC 2.5.1.74
   1,4-Dihydroxy-2-naphthoate + H+ + All-trans-Octaprenyl diphosphate → 2-Demethylmenaquinol 8 + CO2 + Diphosphate  (cytosol)
   Genes: k141_47_124

19. Hydroxybenzoate octaprenyltransferase (HBZOPT), EC 2.5.1.39
   4-Hydroxybenzoate + All-trans-Octaprenyl diphosphate → 3-Octaprenyl-4-hydroxybenzoate + Diphosphate  (cytosol)

20. Octaprenyl-hydroxybenzoate decarboxylase (OPHBDC), EC 4.1.1.98
   3-Octaprenyl-4-hydroxybenzoate + H+ → 2-Octaprenylphenol + CO2  (cytosol)

21. 2-Octaprenylphenol hydroxylase (OPHHX)
   2-Octaprenylphenol + 0.5 O2 → 2-Octaprenyl-6-hydroxyphenol  (cytosol)
   Genes: k141_46_140

22. Undecaprenyl diphosphate synthase (UDCPDPS), EC 2.5.1.31
   Farnesyl diphosphate + 8 Isopentenyl diphosphate + H+ → 8 Diphosphate + Undecaprenyl diphosphate  (cytosol)
   Genes: k141_36_205 or (k141_36_205 and k141_36_44)

23. 1-hydroxy-2-methyl-2-(E)-butenyl 4-diphosphate reductase (ipdp) (IPDPS), EC 1.17.1.2
   1-hydroxy-2-methyl-2-(E)-butenyl 4-diphosphate + H+ + NADH → H2O + Isopentenyl diphosphate + NAD+  (cytosol)
   Genes: k141_36_110 or k141_47_462

24. Thiazole phosphate synthesis (THZPSN)
   ATP + L-Cysteine + 1-deoxy-D-xylulose 5-phosphate + L-Tyrosine → 4-Hydroxy-benzyl alcohol + 4-Methyl-5-(2-phosphoethyl)-thiazole + L-Alanine + AMP + CO2 + H2O + H+ + Diphosphate  (cytosol)
   Genes: k141_46_107 or k141_46_108 or k141_47_562 or (k141_46_108 and k141_47_562)

25. Thiamine-phosphate diphosphorylase (TMPPP), EC 2.5.1.3
   2-Methyl-4-amino-5-hydroxymethylpyrimidine diphosphate + 4-Methyl-5-(2-phosphoethyl)-thiazole + H+ → Diphosphate + Thiamin monophosphate  (cytosol)
   Genes: k141_36_197

26. Thiamine-phosphate kinase (TMPK), EC 2.7.4.16
   ATP + Thiamin monophosphate → ADP + Thiamine diphosphate  (cytosol)

27. Thiamin pyrophosphatase (TDP), EC 3.6.1.-, 3.6.1.15
   H2O + Thiamine diphosphate → H+ + Phosphate + Thiamin monophosphate  (cytosol)
   Genes: k141_46_242

28. Alanine transaminase (ALATA_L2)
   L-Alanine + Pyridoxal 5'-phosphate → Pyridoxamine 5'-phosphate + Pyruvate  (cytosol)
   Genes: k141_28_6

29. Hypothetical enyme (HYPOE), EC 3.1.3.74
   H2O + Pyridoxamine 5'-phosphate → Phosphate + Pyridoxamine  (cytosol)

30. Pyridoxamine kinase (PYDAMK), EC 2.7.1.35
   ATP + Pyridoxamine → ADP + H+ + Pyridoxamine 5'-phosphate  (cytosol)
   Genes: k141_47_371

31. Glutamyl-tRNA synthetase (GLUTRS), EC 6.1.1.17, 6.1.1.24
   ATP + L-Glutamate + TRNA (Glu) → AMP + L-Glutamyl-tRNA(Glu) + Diphosphate  (cytosol)
   Genes: k141_46_192

32. Glutamyl-tRNA reductase (GLUTRR), EC 1.2.1.70
   L-Glutamyl-tRNA(Glu) + H+ + NADPH → L-Glutamate 1-semialdehyde + NADP+ + TRNA (Glu)  (cytosol)

33. Glutamate-1-semialdehyde aminotransferase (G1SAT), EC 5.4.3.8
   L-Glutamate 1-semialdehyde ⇌ 5-Amino-4-oxopentanoate  (cytosol)

34. Porphobilinogen synthase (PPBNGS), EC 4.2.1.24
   2 5-Amino-4-oxopentanoate → 2 H2O + H+ + Porphobilinogen  (cytosol)

35. Pyridoxal 5-phosphate synthase (PYDXS), EC 4.3.3.6
   Glyceraldehyde 3-phosphate + L-Glutamine + D-Ribulose 5-phosphate ⇌ L-Glutamate + 3 H2O + H+ + Phosphate + Pyridoxal 5'-phosphate  (cytosol)
   Genes: k141_41_26 or (k141_41_25 and k141_41_26)

36. D-alanine transaminase (ALATA_D2)
   D-Alanine + Pyridoxal 5'-phosphate → Pyridoxamine 5'-phosphate + Pyruvate  (cytosol)
   Genes: k141_28_6

37. 5-amino-6-(5-phosphoribosylamino)uracil reductase (APRAUR), EC 1.1.1.193
   5-Amino-6-(5'-phosphoribosylamino)uracil + H+ + NADPH → 5-Amino-6-(5'-phosphoribitylamino)uracil + NADP+  (cytosol)
   Genes: k141_47_165

38. Pyrimidine phosphatase (PMDPHT), EC 3.1.3.-, 3.1.3.104
   5-Amino-6-(5'-phosphoribitylamino)uracil + H2O → 4-(1-D-Ribitylamino)-5-aminouracil + Phosphate  (cytosol)
   Genes: k141_36_27

39. Aspartate 1-decarboxylase (ASP1DC), EC 4.1.1.11, 4.1.1.15
   L-Aspartate + H+ → Beta-Alanine + CO2  (cytosol)
   Genes: k141_17_2

40. Pantothenate synthase (PANTS), EC 6.3.2.1
   Beta-Alanine + ATP + (R)-Pantoate → AMP + H+ + (R)-Pantothenate + Diphosphate  (cytosol)
   Genes: k141_47_668

41. Pantothenate kinase (PNTK), EC 2.7.1.33
   ATP + (R)-Pantothenate → D-4'-Phosphopantothenate + ADP + H+  (cytosol)
   Genes: k141_47_240

42. Phosphopantothenate-cysteine ligase (PPNCL2), EC 6.3.2.5
   D-4'-Phosphopantothenate + CTP + L-Cysteine → N-((R)-4-Phosphopantothenoyl)-L-cysteine + CMP + H+ + Diphosphate  (cytosol)
   Genes: k141_47_241

43. Phosphopantothenoylcysteine decarboxylase (PPCDC), EC 4.1.1.36
   N-((R)-4-Phosphopantothenoyl)-L-cysteine + H+ → CO2 + Pantetheine 4'-phosphate  (cytosol)
   Genes: k141_47_241

44. Pantetheine-phosphate adenylyltransferase (PTPATi), EC 2.7.7.3
   ATP + H+ + Pantetheine 4'-phosphate → Dephospho-CoA + Diphosphate  (cytosol)
   Genes: k141_46_238 or k141_47_463

45. Dephospho-CoA kinase (DPCOAK), EC 2.7.1.24
   ATP + Dephospho-CoA → ADP + CoA + H+  (cytosol)
   Genes: k141_47_463

46. 3,4-Dihydroxy-2-butanone-4-phosphate synthase (DB4PS), EC 4.1.99.12
   D-Ribulose 5-phosphate → 3,4-dihydroxy-2-butanone 4-phosphate + Formate  (cytosol)

47. Erythrose 4-phosphate dehydrogenase (E4PD), EC 1.2.1.72
   D-Erythrose 4-phosphate + H2O + NAD+ ⇌ 4-Phospho-D-erythronate + 2 H+ + NADH  (cytosol)
   Genes: k141_36_108

48. Erythronate 4-phosphate (4per) dehydrogenase (PERD), EC 1.1.1.290
   4-Phospho-D-erythronate + NAD+ ⇌ H+ + NADH + 2-Oxo-3-hydroxy-4-phosphobutanoate  (cytosol)
   Genes: k141_36_140 or k141_47_54

49. R01195 (FPRA)
   Reduced ferredoxin + H+ + NADP+ → Oxidized ferredoxin + NADPH  (cytosol)
   Genes: k141_46_66

50. GDP diphosphokinase (GDPDPK), EC 2.7.6.5
   ATP + GDP → AMP + H+ + Guanosine 3',5'-bis(diphosphate)  (cytosol)
   Genes: k141_36_33 or k141_36_61

51. Guanosine-3',5'-bis(diphosphate) 3'-diphosphatase (PPGPPDP), EC 3.1.7.2
   H2O + Guanosine 3',5'-bis(diphosphate) → GDP + Diphosphate  (cytosol)
   Genes: k141_36_33 or k141_36_61

52. Glutathione oxidoreductase (GTHOr), EC 1.8.1.7
   Oxidized glutathione + H+ + NADPH ⇌ 2 Reduced glutathione + NADP+  (cytosol)

53. Glutathione hydralase (periplasmic) (GTHRDHpp), EC 3.4.19.13
   Reduced glutathione + H2O → Cys Gly + L-Glutamate  (periplasm)

54. GTP cyclohydrolase I (GTPCI), EC 3.5.4.16
   GTP + H2O → 2-Amino-4-hydroxy-6-(erythro-1,2,3-trihydroxypropyl)dihydropteridine triphosphate + Formate + H+  (cytosol)
   Genes: k141_47_157

55. Dihydroneopterin triphosphate pyrophosphatase (DNTPPA), EC 3.6.1.67
   2-Amino-4-hydroxy-6-(erythro-1,2,3-trihydroxypropyl)dihydropteridine triphosphate + H2O → Dihydroneopterin monophosphate + H+ + Diphosphate  (cytosol)
   Genes: k141_17_12 or k141_23_13 or k141_43_38 or k141_47_256

56. Dihydroneopterin monophosphate dephosphorylase (DNMPPA), EC 3.6.1.-
   Dihydroneopterin monophosphate + H2O → Dihydroneopterin + Phosphate  (cytosol)
   Genes: k141_17_12 or k141_23_13 or k141_47_256

57. Dihydroneopterin aldolase reversible (DHNPA2r), EC 4.1.2.25
   Dihydroneopterin ⇌ 6-hydroxymethyl dihydropterin + Glycolaldehyde  (cytosol)
   Genes: k141_47_159

58. 6-hydroxymethyl-dihydropterin pyrophosphokinase (HPPK2), EC 2.7.6.3
   6-hydroxymethyl dihydropterin + ATP → 6-hydroxymethyl-dihydropterin pyrophosphate + AMP + H+  (cytosol)
   Genes: k141_47_159

59. GTP diphosphokinase (GTPDPK), EC 2.7.6.5
   ATP + GTP → AMP + Guanosine 3'-diphosphate 5'-triphosphate + H+  (cytosol)
   Genes: k141_36_33 or k141_36_61

60. Guanosine 3'-diphosphate 5'-triphosphate 3'-diphosphatase (GDPTPDP), EC 3.1.7.2
   Guanosine 3'-diphosphate 5'-triphosphate + H2O → GTP + Diphosphate  (cytosol)
   Genes: k141_36_33

61. Guanosine-5'-triphosphate,3'-diphosphate diphosphatase (GTPDPDP), EC 3.6.1.11, 3.6.1.40
   Guanosine 3'-diphosphate 5'-triphosphate + H2O → H+ + Phosphate + Guanosine 3',5'-bis(diphosphate)  (cytosol)
   Genes: k141_47_435

62. Hydroxyethylthiazole kinase (HETZK), EC 2.7.1.50
   4-Methyl-5-(2-hydroxyethyl)-thiazole + ATP → 4-Methyl-5-(2-phosphoethyl)-thiazole + ADP + H+  (cytosol)
   Genes: k141_36_195

63. Hydroxymethylpyrimidine kinase (ATP) (HMPK1), EC 2.7.1.49
   4-Amino-5-hydroxymethyl-2-methylpyrimidine + ATP → 4-Amino-2-methyl-5-phosphomethylpyrimidine + ADP + H+  (cytosol)
   Genes: k141_36_197

64. Phosphomethylpyrimidine kinase (PMPK), EC 2.7.4.7
   4-Amino-2-methyl-5-phosphomethylpyrimidine + ATP → 2-Methyl-4-amino-5-hydroxymethylpyrimidine diphosphate + ADP  (cytosol)
   Genes: k141_36_197 or k141_47_371

65. Lipoyl-adenylate protein ligase (LIPAMPL)
   Lipoyl-AMP → AMP + Lipoate (protein bound)  (cytosol)
   Genes: k141_7_23

66. L threonine kinase (LTHRK), EC 2.7.1.177
   ATP + L-Threonine → ADP + H+ + L-Threonine O-3-phosphate  (cytosol)
   Genes: k141_46_48

67. NAD diphosphatase (NADDP), EC 3.6.1.22, 3.6.1.9
   H2O + NAD+ → AMP + 2 H+ + NMN  (cytosol)
   Genes: k141_28_68 or k141_7_14

68. Nicotinamide-nucleotide adenylyltransferase (NMNAT), EC 2.7.7.1, 2.7.7.18
   ATP + H+ + NMN → NAD+ + Diphosphate  (cytosol)
   Genes: k141_28_3

69. NAD kinase (NADK), EC 2.7.1.23
   ATP + NAD+ → ADP + H+ + NADP+  (cytosol)
   Genes: k141_28_23

70. NAD nucleosidase (NADN), EC 3.2.2.5, 3.2.2.6, 3.5.1.-
   H2O + NAD+ → ADPribose + H+ + Nicotinamide  (cytosol)

71. Nicotinamidase (NNAM), EC 3.5.1.19
   H2O + Nicotinamide → Nicotinate + Ammonium  (cytosol)
   Genes: k141_47_721

72. Nicotinic acid mononucleotide pyrophosphorylase (NAMNPP), EC 6.3.4.21
   ATP + H2O + Nicotinate + 5-Phospho-alpha-D-ribose 1-diphosphate → ADP + Nicotinate D-ribonucleotide + Phosphate + Diphosphate  (cytosol)
   Genes: k141_46_240

73. NAD synthase (nh3) (NADS1), EC 6.3.1.5, 6.3.5.1
   ATP + Deamino-NAD+ + Ammonium → AMP + H+ + NAD+ + Diphosphate  (cytosol)
   Genes: k141_36_25

74. Naphthoate synthase (NPHS), EC 4.1.3.36
   O-Succinylbenzoyl-CoA → CoA + 1,4-Dihydroxy-2-naphthoate  (cytosol)

75. PDBL_3
   Dihydroxyacetone phosphate + L-Glutamine + D-Ribulose 5-phosphate → L-Glutamate + 3 H2O + H+ + Phosphate + Pyridoxal 5'-phosphate  (cytosol)
   Genes: k141_41_25 and k141_41_26

76. PDBL_4
   Dihydroxyacetone phosphate + L-Glutamine + Alpha-D-Ribose 5-phosphate → L-Glutamate + 3 H2O + H+ + Phosphate + Pyridoxal 5'-phosphate  (cytosol)
   Genes: k141_41_25 and k141_41_26

77. Riboflavin synthase (RBFSb), EC 2.5.1.9
   2 6,7-Dimethyl-8-(1-D-ribityl)lumazine → 4-(1-D-Ribitylamino)-5-aminouracil + Riboflavin C17H20N4O6  (cytosol)

78. Riboflavin kinase (RBFK), EC 2.7.1.26
   ATP + Riboflavin C17H20N4O6 → ADP + FMN C17H19N4O9P + H+  (cytosol)
   Genes: k141_47_104

79. FMN adenylyltransferase (FMNAT), EC 2.7.7.2
   ATP + FMN C17H19N4O9P + H+ → FAD + Diphosphate  (cytosol)
   Genes: k141_47_104

80. FMN reductase (FMNRx), EC 1.5.1.-, 1.5.1.36, 1.5.1.39, 1.5.1.41, 1.5.1.42
   FMN C17H19N4O9P + H+ + NADH → Reduced FMN + NAD+  (cytosol)
   Genes: k141_7_26

81. Tyrosine lyase (TYRL), EC 4.1.99.19
   S-Adenosyl-L-methionine + NADPH + L-Tyrosine → P-Cresol + 5'-Deoxyadenosine + Dehydroglycine + H+ + L-Methionine + NADP+  (cytosol)
   Genes: k141_46_107

82. 5'-deoxyadenosine nuclosidase (5DOAN)
   5'-Deoxyadenosine + H2O → 5'-deoxyribose + Adenine  (cytosol)

83. Uroporphyrinogen-III synthase (UPP3S), EC 4.2.1.75
   Hydroxymethylbilane → H2O + Uroporphyrinogen III  (cytosol)

84. Uroporphyrinogen decarboxylase (uroporphyrinogen III) (UPPDC1), EC 4.1.1.37
   4 H+ + Uroporphyrinogen III → 4 CO2 + Coproporphyrinogen III  (cytosol)

85. Coproporphyrinogen oxidase (O2 required) (CPPPGO), EC 1.3.3.3
   Coproporphyrinogen III + 2 H+ + O2 → 2 CO2 + 2 H2O + Protoporphyrinogen IX  (cytosol)
   Genes: k141_47_599

86. Protoporphyrinogen oxidase (aerobic) (PPPGO), EC 1.3.3.4
   1.5 O2 + Protoporphyrinogen IX → 3 H2O + Protoporphyrin  (cytosol)

87. Ferrochelatase (FCLT), EC 4.99.1.1
   Fe2+ + Protoporphyrin → 2 H+ + Protoheme  (cytosol)

88. Oxygen Independent coproporphyrinogen-III oxidase (CPPPGO2), EC 1.3.98.3, 1.3.99.22
   2 S-Adenosyl-L-methionine + Coproporphyrinogen III → 2 CO2 + 2 5'-Deoxyadenosine + 2 L-Methionine + Protoporphyrinogen IX  (cytosol)
   Genes: k141_47_599

89. 3-methyl-2-oxobutanoate hydroxymethyltransferase (MOHMT), EC 2.1.2.11
   3-Methyl-2-oxobutanoate + H2O + 5,10-Methylenetetrahydrofolate → 2-Dehydropantoate + 5,6,7,8-Tetrahydrofolate  (cytosol)

90. 2-dehydropantoate 2-reductase (DPR), EC 1.1.1.169
   2-Dehydropantoate + H+ + NADPH → NADP+ + (R)-Pantoate  (cytosol)
   Genes: k141_46_90 or k141_46_91

91. Quinolinate synthase (QULNS), EC 2.5.1.72
   Dihydroxyacetone phosphate + Iminoaspartate → 2 H2O + Phosphate + Quinolinate  (cytosol)

92. Nicotinate-nucleotide diphosphorylase (carboxylating) (NNDPR), EC 2.4.2.19
   2 H+ + 5-Phospho-alpha-D-ribose 1-diphosphate + Quinolinate → CO2 + Nicotinate D-ribonucleotide + Diphosphate  (cytosol)

93. 4-Hydroxy-L-threonine kinase (4HTHRK), EC 2.7.1
   4-Hydroxy-L-threonine + ATP → ADP + H+ + O-Phospho-4-hydroxy-L-threonine  (cytosol)

94. 4-Hydroxy-L-threonine synthase (4HTHRS), EC 4.2.3.1
   H2O + O-Phospho-4-hydroxy-L-threonine → 4-Hydroxy-L-threonine + Phosphate  (cytosol)
   Genes: k141_28_7

95. Pyridoxine 5-phosphate phosphatase (PDXPP), EC 3.1.3.74
   H2O + Pyridoxine 5'-phosphate → Phosphate + Pyridoxine  (cytosol)

96. Pyridoxine kinase (PYDXNK), EC 2.7.1.35
   ATP + Pyridoxine → ADP + H+ + Pyridoxine 5'-phosphate  (cytosol)
   Genes: k141_47_371